One subsystem of Path2Models BMID000000142753, a genome-scale metabolic model of Bdellovibrio exovorus JSS: 5 reactions and 6 genes.
The model assigns no subsystems; reactions are grouped by the KEGG pathway of their KEGG reaction, so a group may be only a fragment of its pathway. Arrows are two-way because the pipeline did not curate directions.

reaction | equation | compartment | EC | gene rule | PMID
ATP:D-glucose 6-phosphotransferase | H(+) + beta-D-glucose 6-phosphate(2-) + ADP ⇌ ATP + D-glucopyranose | intracellular | 2.7.1.1, 2.7.1.2 | A11Q_286 | -
1D-myo-Inositol 3-phosphate phosphohydrolase | H2O + 1D-myo-inositol 3-phosphate(2-) ⇌ myo-inositol + phosphate | intracellular | 3.1.3.25 | A11Q_604 | -
dTDPglucose 4,6-hydro-lyase | H2O + dTDP-4-dehydro-6-deoxy-alpha-D-glucose ⇌ dTDP-alpha-D-glucose | intracellular | 4.2.1.46 | A11Q_1476 or A11Q_1478 | -
dTTP:alpha-D-glucose-1-phosphate thymidylyltransferase | H(+) + diphosphate(3-) + dTDP-alpha-D-glucose ⇌ H(+) + dTTP(3-) + alpha-D-glucose 1-phosphate(2-) | intracellular | 2.7.7.24, 2.7.7.33 | A11Q_1475 | -
alpha-D-Glucose 1-phosphate 1,6-phosphomutase | beta-D-glucose 6-phosphate(2-) ⇌ alpha-D-glucose 1-phosphate(2-) | intracellular | 5.4.2.2, 5.4.2.5 | A11Q_11 | -

Genes: A11Q_286, A11Q_604, A11Q_1476, A11Q_1478, A11Q_1475, A11Q_11

Subsystem: Streptomycin biosynthesis